One subsystem of AGORA2 Blautia torques ERR1022479, a genome-scale metabolic model of Blautia torques ERR1022479, version 2.01: 182 reactions and 41 genes (part 1 of 2).

- 1,2-Dianteisoheptadecanoyl-sn-glycerol + UDPglucose <-> H+ + Monoglucosyl-1,2 dianteisoheptadecanoylglycerol + UDP in the cytosol. anteisoheptadecanoyl-UDP-glucosyltransferase (monoglucosyl), encoded by ERR1022479.contigs.RAST.CDS.1511.
- Monoglucosyl-1,2 dianteisoheptadecanoylglycerol + UDPglucose <-> Diglucosyl-1,2 dianteisoheptadecanoylglycerol + H+ + UDP in the cytosol. anteisoheptadecanoyl-UDP-glucosyltransferase (diglucosyl), encoded by ERR1022479.contigs.RAST.CDS.1511.
- 14-methyl-hexa-decanoyl-ACP + CoA <-> acyl carrier protein + fa12coa,Anteiso-C17:0 CoA Anteisoheptadecanoyl-CoA in the cytosol. 14-methyl-hexa-decanoyl-ACP[acyl-carrier-protein] transferase (EC 2.3.1.180), encoded by ERR1022479.contigs.RAST.CDS.4090 or ERR1022479.contigs.RAST.CDS.5028.
- 2-methylbutanoyl-CoA(4-) + acyl carrier protein <-> 2-methylbutanoyl-ACP,2-methylbutyryl-ACP + CoA in the cytosol. 2-methylbutanoyl-CoA[acyl-carrier-protein] transferase (EC 2.3.1.180), encoded by ERR1022479.contigs.RAST.CDS.4090 or ERR1022479.contigs.RAST.CDS.5028.
- 12-methyl-tetra-decanoyl-ACP + CoA <-> acyl carrier protein + fa4coa,Anteiso-C15:0 CoA Anteisopentadecanoyl-CoA in the cytosol. 12-methyl-tetra-decanoyl-ACP[acyl-carrier-protein] transferase (EC 2.3.1.180), encoded by ERR1022479.contigs.RAST.CDS.5028 or ERR1022479.contigs.RAST.CDS.4090.
- acyl carrier protein + isobutyryl-CoA(4-) <-> 2-methylpropionyl-ACP,isobutyryl-ACP + CoA in the cytosol. 2-methylpropionyl-CoA[acyl-carrier-protein] transferase (EC 2.3.1.180), encoded by ERR1022479.contigs.RAST.CDS.5028 or ERR1022479.contigs.RAST.CDS.4090.
- 14-methyl-pentadecanoyl-ACP + CoA <-> acyl carrier protein + fa6coa,Iso-C16:0 CoA Isohexadecanoyl-CoA in the cytosol. 14-methyl-pentadecanoyl-ACP[acyl-carrier-protein] transferase (EC 2.3.1.180), encoded by ERR1022479.contigs.RAST.CDS.4090 or ERR1022479.contigs.RAST.CDS.5028.
- 15-methyl-hexa-decanoyl-ACP + CoA <-> acyl carrier protein + fa11coa, Iso-C17:0 CoA Isoheptadecanoyl-CoA in the cytosol. 15-methyl-hexa-decanoyl-ACP[acyl-carrier-protein] transferase (EC 2.3.1.180), encoded by ERR1022479.contigs.RAST.CDS.5028 or ERR1022479.contigs.RAST.CDS.4090.
- 13-methyl-tetra-decanoyl-ACP + CoA <-> acyl carrier protein + fa3coa,Iso-C15:0 CoA Isopentadecanoyl-CoA in the cytosol. 13-methyl-tetra-decanoyl-ACP[acyl-carrier-protein] transferase (EC 2.3.1.180), encoded by ERR1022479.contigs.RAST.CDS.4090 or ERR1022479.contigs.RAST.CDS.5028.
- 12-methyl-tridecanoyl-ACP + CoA <-> acyl carrier protein + fa1coa,Iso-C14:0 CoA Isotetradecanoyl-CoA in the cytosol. 12-methyl-tridecanoyl-ACP[acyl-carrier-protein] transferase (EC 2.3.1.180), encoded by ERR1022479.contigs.RAST.CDS.4090 or ERR1022479.contigs.RAST.CDS.5028.
- acyl carrier protein + Isovaleryl-CoA <-> 3-methylbutanoyl-ACP,isovaleryl-ACP + CoA in the cytosol. 3-methylbutanoyl-CoA[acyl-carrier-protein] transferase (EC 2.3.1.180), encoded by ERR1022479.contigs.RAST.CDS.5028 or ERR1022479.contigs.RAST.CDS.4090.
- CoA + Palmitoyl-ACP (n-C16:0ACP) <-> acyl carrier protein + Palmitoyl-CoA (n-C16:0CoA) in the cytosol. hexadecanoyl-ACP[acyl-carrier-protein] transferase (EC 2.3.1.180), encoded by ERR1022479.contigs.RAST.CDS.4090 or ERR1022479.contigs.RAST.CDS.5028.
- CoA + Octadecanoyl-ACP (n-C18:0ACP) <-> acyl carrier protein + Stearoyl-CoA (n-C18:0CoA) in the cytosol. stearyl-ACP[acyl-carrier-protein] transferase (EC 2.3.1.180), encoded by ERR1022479.contigs.RAST.CDS.5028 or ERR1022479.contigs.RAST.CDS.4090.
- CoA + Myristoyl-ACP (n-C14:0ACP) <-> acyl carrier protein + Tetradecanoyl-CoA (n-C14:0CoA) in the cytosol. tetradecanoyl-ACP[acyl-carrier-protein] transferase (EC 2.3.1.180), encoded by ERR1022479.contigs.RAST.CDS.5028 or ERR1022479.contigs.RAST.CDS.4090.
- 1-tetradecanoyl-sn-glycerol 3-phosphate + Tetradecanoyl-CoA (n-C14:0CoA) -> CoA + 1,2-ditetradecanoyl-sn-glycerol 3-phosphate in the cytosol. myristoyl-1-acylglycerol-3-phosphate O-acyltransferase (EC 2.3.1.51), encoded by ERR1022479.contigs.RAST.CDS.4060 or ERR1022479.contigs.RAST.CDS.2787 or ERR1022479.contigs.RAST.CDS.1954 or ERR1022479.contigs.RAST.CDS.2824.
- CTP + H+ + 1,2-ditetradecanoyl-sn-glycerol 3-phosphate -> CDP-1,2-ditetradecanoylglycerol + Diphosphate in the cytosol. CDP-diacylglycerol synthetase (n-C14:0) (EC 2.7.7.41), encoded by ERR1022479.contigs.RAST.CDS.1296 or ERR1022479.contigs.RAST.CDS.1896.
- CDP-1,2-ditetradecanoylglycerol + Glycerol 3-phosphate -> CMP + H+ + Phosphatidylglycerophosphate (ditetradecanoyl, n-C14:0) in the cytosol. Phosphatidylglycerol synthase (n-C14:0) (EC 2.7.8.5), encoded by ERR1022479.contigs.RAST.CDS.2399 or ERR1022479.contigs.RAST.CDS.1620 or ERR1022479.contigs.RAST.CDS.3876.
- H2O + Phosphatidylglycerophosphate (ditetradecanoyl, n-C14:0) -> Phosphatidylglycerol (ditetradecanoyl, n-C14:0) + phosphate in the cytosol. phosphatidylglycerol phosphate phosphatase (n-C14:0) (EC 3.1.3.27), encoded by ERR1022479.contigs.RAST.CDS.5563 or ERR1022479.contigs.RAST.CDS.3350.
- 2 Phosphatidylglycerol (ditetradecanoyl, n-C14:0) <-> cardiolipin (tetratetradecanoyl, n-C14:0) + Glycerol in the cytosol. myristoyl-cardiolipin synthase (EC 2.7.8.-), encoded by ERR1022479.contigs.RAST.CDS.3869 or ERR1022479.contigs.RAST.CDS.2160 or ERR1022479.contigs.RAST.CDS.646 or ERR1022479.contigs.RAST.CDS.4921 or ERR1022479.contigs.RAST.CDS.3089.
- 2 Phosphatidylglycerol (dihexadecanoyl, n-C16:0) <-> cardiolipin (tetrahexadecanoyl, n-C16:0) + Glycerol in the cytosol. palmitoyl-cardiolipin synthase (EC 2.7.8.-), encoded by ERR1022479.contigs.RAST.CDS.3869 or ERR1022479.contigs.RAST.CDS.2160 or ERR1022479.contigs.RAST.CDS.4921 or ERR1022479.contigs.RAST.CDS.646 or ERR1022479.contigs.RAST.CDS.3089.
- 2 Phosphatidylglycerol (dioctadecanoyl, n-C18:0) <-> cardiolipin (tetraoctadecanoyl, n-C18:0) + Glycerol in the cytosol. stearoyl-cardiolipin synthase (EC 2.7.8.-), encoded by ERR1022479.contigs.RAST.CDS.3089 or ERR1022479.contigs.RAST.CDS.4921 or ERR1022479.contigs.RAST.CDS.646 or ERR1022479.contigs.RAST.CDS.2160 or ERR1022479.contigs.RAST.CDS.3869.
- 2 Phosphatidylglycerol (12-methyl-tetradecanoyl, anteiso-C15) <-> cardiolipin (12-methyl-tetradecanoyl, anteiso-C15) + Glycerol in the cytosol. anteisopentadecanoyl-cardiolipin synthase (EC 2.7.8.-), encoded by ERR1022479.contigs.RAST.CDS.2160 or ERR1022479.contigs.RAST.CDS.3869 or ERR1022479.contigs.RAST.CDS.3089 or ERR1022479.contigs.RAST.CDS.646 or ERR1022479.contigs.RAST.CDS.4921.
- 2 Phosphatidylglycerol (14-methyl-hexadecanoyl, anteiso-C17) <-> cardiolipin (14-methyl-hexadecanoyl, anteiso-C17) + Glycerol in the cytosol. anteisoheptadecanoyl-cardiolipin synthase (EC 2.7.8.-), encoded by ERR1022479.contigs.RAST.CDS.4921 or ERR1022479.contigs.RAST.CDS.646 or ERR1022479.contigs.RAST.CDS.3089 or ERR1022479.contigs.RAST.CDS.3869 or ERR1022479.contigs.RAST.CDS.2160.
- 2 Phosphatidylglycerol (12-methyltridecanoyl, iso-C14) <-> cardiolipin (12-methyl-tridecanoyl, iso-C14) + Glycerol in the cytosol. isotetradecanoyl-cardiolipin synthase (EC 2.7.8.-), encoded by ERR1022479.contigs.RAST.CDS.646 or ERR1022479.contigs.RAST.CDS.4921 or ERR1022479.contigs.RAST.CDS.3089 or ERR1022479.contigs.RAST.CDS.3869 or ERR1022479.contigs.RAST.CDS.2160.
- 2 Phosphatidylglycerol (13-methyltetradecanoyl, iso-C15) <-> cardiolipin (13-methyl-tetradecanoyl, iso-C15) + Glycerol in the cytosol. isopentadecanoyl-cardiolipin synthase (EC 2.7.8.-), encoded by ERR1022479.contigs.RAST.CDS.646 or ERR1022479.contigs.RAST.CDS.4921 or ERR1022479.contigs.RAST.CDS.3089 or ERR1022479.contigs.RAST.CDS.3869 or ERR1022479.contigs.RAST.CDS.2160.
- 2 Phosphatidylglycerol (14-methylpentadecanoyl, iso-C16) <-> cardiolipin (14-methyl-pentadecanoyl, iso-C16) + Glycerol in the cytosol. isohexadecanoyl-cardiolipin synthase (EC 2.7.8.-), encoded by ERR1022479.contigs.RAST.CDS.2160 or ERR1022479.contigs.RAST.CDS.3869 or ERR1022479.contigs.RAST.CDS.3089 or ERR1022479.contigs.RAST.CDS.4921 or ERR1022479.contigs.RAST.CDS.646.
- 2 Phosphatidylglycerol (15-methyl-hexadecanoyl, iso-C17) <-> cardiolipin (15-methyl-hexadecanoyl, iso-C17) + Glycerol in the cytosol. isoheptadecanoyl-cardiolipin synthase (EC 2.7.8.-), encoded by ERR1022479.contigs.RAST.CDS.3089 or ERR1022479.contigs.RAST.CDS.646 or ERR1022479.contigs.RAST.CDS.4921 or ERR1022479.contigs.RAST.CDS.2160 or ERR1022479.contigs.RAST.CDS.3869.
- Glycerol + NAD+ -> glycerone + H+ + NADH in the cytosol. Glycerol dehydrogenase (EC 1.1.1.6), encoded by ERR1022479.contigs.RAST.CDS.2389 or ERR1022479.contigs.RAST.CDS.2572.
- ATP + Glycerol -> ADP + Glycerol 3-phosphate + H+ in the cytosol. Glycerol Kinase (EC 2.7.1.30), encoded by ERR1022479.contigs.RAST.CDS.1035 or ERR1022479.contigs.RAST.CDS.4956 or ERR1022479.contigs.RAST.CDS.3573.
- Dodecanoyl-ACP (n-C12:0ACP) + Glycerol 3-phosphate -> 1-acyl-sn-glycerol 3-phosphate(2-) + acyl carrier protein in the cytosol. glycerol-3-phosphate acyltransferase (C12:0) (EC 2.3.1.15), encoded by (ERR1022479.contigs.RAST.CDS.4586 or ERR1022479.contigs.RAST.CDS.3984) and (ERR1022479.contigs.RAST.CDS.2419 or ERR1022479.contigs.RAST.CDS.1510 or ERR1022479.contigs.RAST.CDS.3404).
- 1-acyl-sn-glycerol 3-phosphate(2-) + Dodecanoyl-ACP (n-C12:0ACP) -> acyl carrier protein + 1,2-didodecanoyl-sn-glycerol 3-phosphate in the cytosol. 1-tetradecanoyl-sn-glycerol 3-phosphate O-acyltransferase (n-C12:0) (EC 2.3.1.51), encoded by ERR1022479.contigs.RAST.CDS.4060 or ERR1022479.contigs.RAST.CDS.2787 or ERR1022479.contigs.RAST.CDS.1954 or ERR1022479.contigs.RAST.CDS.2824.
- CTP + H+ + 1,2-didodecanoyl-sn-glycerol 3-phosphate -> CDP-1,2-didodecanoylglycerol + Diphosphate in the cytosol. CDP-diacylglycerol synthetase (n-C12:0) (EC 2.7.7.41), encoded by ERR1022479.contigs.RAST.CDS.1896 or ERR1022479.contigs.RAST.CDS.1296.
- CDP-1,2-didodecanoylglycerol + Glycerol 3-phosphate -> CMP + H+ + Phosphatidylglycerophosphate (didodecanoyl, n-C12:0) in the cytosol. Phosphatidylglycerol synthase (n-C12:0) (EC 2.7.8.5), encoded by ERR1022479.contigs.RAST.CDS.2399 or ERR1022479.contigs.RAST.CDS.1620 or ERR1022479.contigs.RAST.CDS.3876.
- H2O + Phosphatidylglycerophosphate (didodecanoyl, n-C12:0) -> Phosphatidylglycerol (didodecanoyl, n-C12:0) + phosphate in the cytosol. phosphatidylglycerol phosphate phosphatase (n-C14:0) (EC 3.1.3.27), encoded by ERR1022479.contigs.RAST.CDS.3350 or ERR1022479.contigs.RAST.CDS.5563.
- CDP-1,2-didodecanoylglycerol + L-serine -> CMP + H+ + phosphatidylserine (didodecanoyl, n-C12:0) in the cytosol. Phosphatidylserine syntase (n-C12:0) (EC 2.7.8.8), encoded by ERR1022479.contigs.RAST.CDS.1101 or ERR1022479.contigs.RAST.CDS.3557.
- H+ + phosphatidylserine (didodecanoyl, n-C12:0) -> CO2 + phosphatidylethanolamine (didodecanoyl, n-C12:0) in the cytosol. Phosphatidylserine decarboxylase (n-C12:0) (EC 4.1.1.65), encoded by ERR1022479.contigs.RAST.CDS.1102 or ERR1022479.contigs.RAST.CDS.3556.
- 1-acyl-sn-glycerol 3-phosphate(2-) + H2O -> laurate + Glycerol 3-phosphate + H+ in the cytosol. Lysophospholipase L1 (2-acylglycerophosphotidate, n-C12:0) (EC 3.1.1.5), encoded by ERR1022479.contigs.RAST.CDS.5616 or ERR1022479.contigs.RAST.CDS.3652.
- Glycerol 3-phosphate + Myristoyl-ACP (n-C14:0ACP) -> 1-tetradecanoyl-sn-glycerol 3-phosphate + acyl carrier protein in the cytosol. glycerol-3-phosphate acyltransferase (C14:0) (EC 2.3.1.15), encoded by (ERR1022479.contigs.RAST.CDS.4586 or ERR1022479.contigs.RAST.CDS.3984) and (ERR1022479.contigs.RAST.CDS.2419 or ERR1022479.contigs.RAST.CDS.3404 or ERR1022479.contigs.RAST.CDS.1510).
- 1-tetradecanoyl-sn-glycerol 3-phosphate + Myristoyl-ACP (n-C14:0ACP) -> acyl carrier protein + 1,2-ditetradecanoyl-sn-glycerol 3-phosphate in the cytosol. 1-tetradecanoyl-sn-glycerol 3-phosphate O-acyltransferase (n-C14:0) (EC 2.3.1.51), encoded by ERR1022479.contigs.RAST.CDS.2787 or ERR1022479.contigs.RAST.CDS.4060 or ERR1022479.contigs.RAST.CDS.2824 or ERR1022479.contigs.RAST.CDS.1954.
- 1-tetradecanoyl-sn-glycerol 3-phosphate + H2O -> Glycerol 3-phosphate + H+ + tetradecanoate (n-C14:0) in the cytosol. Lysophospholipase L1 (2-acylglycerophosphotidate, n-C14:0) (EC 3.1.1.5), encoded by ERR1022479.contigs.RAST.CDS.5616 or ERR1022479.contigs.RAST.CDS.3652.
- Glycerol 3-phosphate + cis-tetradec-7-enoyl-[acyl-carrier protein] (n-C14:1) -> 1-tetradec-7-enoyl-sn-glycerol 3-phosphate + acyl carrier protein in the cytosol. glycerol-3-phosphate acyltransferase (C14:1) (EC 2.3.1.15), encoded by (ERR1022479.contigs.RAST.CDS.4586 or ERR1022479.contigs.RAST.CDS.3984) and (ERR1022479.contigs.RAST.CDS.2419 or ERR1022479.contigs.RAST.CDS.3404 or ERR1022479.contigs.RAST.CDS.1510).
- 1-tetradec-7-enoyl-sn-glycerol 3-phosphate + cis-tetradec-7-enoyl-[acyl-carrier protein] (n-C14:1) -> acyl carrier protein + 1,2-ditetradec-7-enoyl-sn-glycerol 3-phosphate in the cytosol. 1-tetradec-7-enoyl-sn-glycerol 3-phosphate O-acyltransferase (n-C14:1) (EC 2.3.1.51), encoded by ERR1022479.contigs.RAST.CDS.1954 or ERR1022479.contigs.RAST.CDS.2824 or ERR1022479.contigs.RAST.CDS.4060 or ERR1022479.contigs.RAST.CDS.2787.
- CTP + H+ + 1,2-ditetradec-7-enoyl-sn-glycerol 3-phosphate -> CDP-1,2-ditetradec-7-enoylglycerol + Diphosphate in the cytosol. CDP-diacylglycerol synthetase (n-C14:1) (EC 2.7.7.41), encoded by ERR1022479.contigs.RAST.CDS.1296 or ERR1022479.contigs.RAST.CDS.1896.
- CDP-1,2-ditetradec-7-enoylglycerol + Glycerol 3-phosphate -> CMP + H+ + Phosphatidylglycerophosphate (ditetradec-7-enoyl, n-C14:1) in the cytosol. Phosphatidylglycerol synthase (n-C14:1) (EC 2.7.8.5), encoded by ERR1022479.contigs.RAST.CDS.1620 or ERR1022479.contigs.RAST.CDS.3876 or ERR1022479.contigs.RAST.CDS.2399.
- H2O + Phosphatidylglycerophosphate (ditetradec-7-enoyl, n-C14:1) -> Phosphatidylglycerol (ditetradec-7-enoyl, n-C14:1) + phosphate in the cytosol. phosphatidylglycerol phosphate phosphatase (n-C14:1) (EC 3.1.3.27), encoded by ERR1022479.contigs.RAST.CDS.3350 or ERR1022479.contigs.RAST.CDS.5563.
- CDP-1,2-ditetradec-7-enoylglycerol + L-serine -> CMP + H+ + phosphatidylserine (ditetradec-7-enoyl, n-C14:1) in the cytosol. Phosphatidylserine syntase (n-C14:1) (EC 2.7.8.8), encoded by ERR1022479.contigs.RAST.CDS.3557 or ERR1022479.contigs.RAST.CDS.1101.
- H+ + phosphatidylserine (ditetradec-7-enoyl, n-C14:1) -> CO2 + phosphatidylethanolamine (ditetradec-7-enoyl, n-C14:1) in the cytosol. Phosphatidylserine decarboxylase (n-C14:1) (EC 4.1.1.65), encoded by ERR1022479.contigs.RAST.CDS.1102 or ERR1022479.contigs.RAST.CDS.3556.
- 1-tetradec-7-enoyl-sn-glycerol 3-phosphate + H2O -> Glycerol 3-phosphate + H+ + tetradecenoate (n-C14:1) in the cytosol. Lysophospholipase L1 (2-acylglycerophosphotidate, n-C14:1) (EC 3.1.1.5), encoded by ERR1022479.contigs.RAST.CDS.5616 or ERR1022479.contigs.RAST.CDS.3652.
- Glycerol 3-phosphate + Palmitoyl-ACP (n-C16:0ACP) -> 1-hexadecanoyl-sn-glycerol 3-phosphate + acyl carrier protein in the cytosol. glycerol-3-phosphate acyltransferase (C16:0) (EC 2.3.1.15), encoded by (ERR1022479.contigs.RAST.CDS.3984 or ERR1022479.contigs.RAST.CDS.4586) and (ERR1022479.contigs.RAST.CDS.3404 or ERR1022479.contigs.RAST.CDS.1510 or ERR1022479.contigs.RAST.CDS.2419).
- 1-hexadecanoyl-sn-glycerol 3-phosphate + Palmitoyl-CoA (n-C16:0CoA) -> CoA + 1,2-dihexadecanoyl-sn-glycerol 3-phosphate in the cytosol. palmitoyl-1-acylglycerol-3-phosphate O-acyltransferase (EC 2.3.1.51), encoded by ERR1022479.contigs.RAST.CDS.1954 or ERR1022479.contigs.RAST.CDS.2824 or ERR1022479.contigs.RAST.CDS.4060 or ERR1022479.contigs.RAST.CDS.2787.
- CTP + H+ + 1,2-dihexadecanoyl-sn-glycerol 3-phosphate -> CDP-1,2-dihexadecanoylglycerol + Diphosphate in the cytosol. CDP-diacylglycerol synthetase (n-C16:0) (EC 2.7.7.41), encoded by ERR1022479.contigs.RAST.CDS.1896 or ERR1022479.contigs.RAST.CDS.1296.
- CDP-1,2-dihexadecanoylglycerol + Glycerol 3-phosphate -> CMP + H+ + Phosphatidylglycerophosphate (dihexadecanoyl, n-C16:0) in the cytosol. Phosphatidylglycerol synthase (n-C16:0) (EC 2.7.8.5), encoded by ERR1022479.contigs.RAST.CDS.2399 or ERR1022479.contigs.RAST.CDS.3876 or ERR1022479.contigs.RAST.CDS.1620.
- H2O + Phosphatidylglycerophosphate (dihexadecanoyl, n-C16:0) -> Phosphatidylglycerol (dihexadecanoyl, n-C16:0) + phosphate in the cytosol. phosphatidylglycerol phosphate phosphatase (n-C16:0) (EC 3.1.3.27), encoded by ERR1022479.contigs.RAST.CDS.3350 or ERR1022479.contigs.RAST.CDS.5563.
- CDP-1,2-dihexadecanoylglycerol + L-serine -> CMP + H+ + phosphatidylserine (dihexadecanoyl, n-C16:0) in the cytosol. Phosphatidylserine syntase (n-C16:0) (EC 2.7.8.8), encoded by ERR1022479.contigs.RAST.CDS.1101 or ERR1022479.contigs.RAST.CDS.3557.
- H+ + phosphatidylserine (dihexadecanoyl, n-C16:0) -> CO2 + phosphatidylethanolamine (dihexadecanoyl, n-C16:0) in the cytosol. Phosphatidylserine decarboxylase (n-C16:0) (EC 4.1.1.65), encoded by ERR1022479.contigs.RAST.CDS.1102 or ERR1022479.contigs.RAST.CDS.3556.
- 1-hexadecanoyl-sn-glycerol 3-phosphate + Palmitoyl-ACP (n-C16:0ACP) -> acyl carrier protein + 1,2-dihexadecanoyl-sn-glycerol 3-phosphate in the cytosol. 1-hexadecanoyl-sn-glycerol 3-phosphate O-acyltransferase (n-C16:0) (EC 2.3.1.51), encoded by ERR1022479.contigs.RAST.CDS.4060 or ERR1022479.contigs.RAST.CDS.2787 or ERR1022479.contigs.RAST.CDS.1954 or ERR1022479.contigs.RAST.CDS.2824.
- 1-hexadecanoyl-sn-glycerol 3-phosphate + H2O -> Glycerol 3-phosphate + H+ + Hexadecanoate (n-C16:0) in the cytosol. Lysophospholipase L1 (2-acylglycerophosphotidate, n-C16:0) (EC 3.1.1.5), encoded by ERR1022479.contigs.RAST.CDS.5616 or ERR1022479.contigs.RAST.CDS.3652.
- Glycerol 3-phosphate + cis-hexadec-9-enoyl-[acyl-carrier protein] (n-C16:1) -> 1-hexadec-9-enoyl-sn-glycerol 3-phosphate + acyl carrier protein in the cytosol. glycerol-3-phosphate acyltransferase (C16:1) (EC 2.3.1.15), encoded by (ERR1022479.contigs.RAST.CDS.3404 or ERR1022479.contigs.RAST.CDS.1510 or ERR1022479.contigs.RAST.CDS.2419) and (ERR1022479.contigs.RAST.CDS.3984 or ERR1022479.contigs.RAST.CDS.4586).
- 1-hexadec-9-enoyl-sn-glycerol 3-phosphate + cis-hexadec-9-enoyl-[acyl-carrier protein] (n-C16:1) -> acyl carrier protein + 1,2-dihexadec-9-enoyl-sn-glycerol 3-phosphate in the cytosol. 1-hexadec-7-enoyl-sn-glycerol 3-phosphate O-acyltransferase (n-C16:1) (EC 2.3.1.51), encoded by ERR1022479.contigs.RAST.CDS.2824 or ERR1022479.contigs.RAST.CDS.1954 or ERR1022479.contigs.RAST.CDS.2787 or ERR1022479.contigs.RAST.CDS.4060.
- CTP + H+ + 1,2-dihexadec-9-enoyl-sn-glycerol 3-phosphate -> CDP-1,2-dihexadec-9-enoylglycerol + Diphosphate in the cytosol. CDP-diacylglycerol synthetase (n-C16:1) (EC 2.7.7.41), encoded by ERR1022479.contigs.RAST.CDS.1296 or ERR1022479.contigs.RAST.CDS.1896.
- CDP-1,2-dihexadec-9-enoylglycerol + Glycerol 3-phosphate -> CMP + H+ + Phosphatidylglycerophosphate (dihexadec-9-enoyl, n-C16:1) in the cytosol. Phosphatidylglycerol synthase (n-C16:1) (EC 2.7.8.5), encoded by ERR1022479.contigs.RAST.CDS.3876 or ERR1022479.contigs.RAST.CDS.1620 or ERR1022479.contigs.RAST.CDS.2399.
- H2O + Phosphatidylglycerophosphate (dihexadec-9-enoyl, n-C16:1) -> Phosphatidylglycerol (dihexadec-9-enoyl, n-C16:1) + phosphate in the cytosol. phosphatidylglycerol phosphate phosphatase (n-C16:1) (EC 3.1.3.27), encoded by ERR1022479.contigs.RAST.CDS.3350 or ERR1022479.contigs.RAST.CDS.5563.
- CDP-1,2-dihexadec-9-enoylglycerol + L-serine -> CMP + H+ + phosphatidylserine (dihexadec-9-enoyl, n-C16:1) in the cytosol. Phosphatidylserine syntase (n-C16:1) (EC 2.7.8.8), encoded by ERR1022479.contigs.RAST.CDS.1101 or ERR1022479.contigs.RAST.CDS.3557.
- H+ + phosphatidylserine (dihexadec-9-enoyl, n-C16:1) -> CO2 + phosphatidylethanolamine (dihexadec-9enoyl, n-C16:1) in the cytosol. Phosphatidylserine decarboxylase (n-C16:1) (EC 4.1.1.65), encoded by ERR1022479.contigs.RAST.CDS.1102 or ERR1022479.contigs.RAST.CDS.3556.
- 1-hexadec-9-enoyl-sn-glycerol 3-phosphate + H2O -> Glycerol 3-phosphate + H+ + Hexadecenoate (n-C16:1) in the cytosol. Lysophospholipase L1 (2-acylglycerophosphotidate, n-C16:1) (EC 3.1.1.5), encoded by ERR1022479.contigs.RAST.CDS.5616 or ERR1022479.contigs.RAST.CDS.3652.
- Glycerol 3-phosphate + Octadecanoyl-ACP (n-C18:0ACP) -> 1-octadecanoyl-sn-glycerol 3-phosphate + acyl carrier protein in the cytosol. glycerol-3-phosphate acyltransferase (C18:0) (EC 2.3.1.15), encoded by (ERR1022479.contigs.RAST.CDS.4586 or ERR1022479.contigs.RAST.CDS.3984) and (ERR1022479.contigs.RAST.CDS.2419 or ERR1022479.contigs.RAST.CDS.1510 or ERR1022479.contigs.RAST.CDS.3404).
- 1-octadecanoyl-sn-glycerol 3-phosphate + Stearoyl-CoA (n-C18:0CoA) -> CoA + 1,2-dioctadecanoyl-sn-glycerol 3-phosphate in the cytosol. stearoyl-1-acylglycerol-3-phosphate O-acyltransferase (EC 2.3.1.51), encoded by ERR1022479.contigs.RAST.CDS.4060 or ERR1022479.contigs.RAST.CDS.2787 or ERR1022479.contigs.RAST.CDS.1954 or ERR1022479.contigs.RAST.CDS.2824.
- CTP + H+ + 1,2-dioctadecanoyl-sn-glycerol 3-phosphate -> CDP-1,2-dioctadecanoylglycerol + Diphosphate in the cytosol. CDP-diacylglycerol synthetase (n-C18:0) (EC 2.7.7.41), encoded by ERR1022479.contigs.RAST.CDS.1296 or ERR1022479.contigs.RAST.CDS.1896.
- CDP-1,2-dioctadecanoylglycerol + Glycerol 3-phosphate -> CMP + H+ + Phosphatidylglycerophosphate (dioctadecanoyl, n-C18:0) in the cytosol. Phosphatidylglycerol synthase (n-C18:0) (EC 2.7.8.5), encoded by ERR1022479.contigs.RAST.CDS.3876 or ERR1022479.contigs.RAST.CDS.1620 or ERR1022479.contigs.RAST.CDS.2399.
- H2O + Phosphatidylglycerophosphate (dioctadecanoyl, n-C18:0) -> Phosphatidylglycerol (dioctadecanoyl, n-C18:0) + phosphate in the cytosol. phosphatidylglycerol phosphate phosphatase (n-C18:0) (EC 3.1.3.27), encoded by ERR1022479.contigs.RAST.CDS.5563 or ERR1022479.contigs.RAST.CDS.3350.
- CDP-1,2-dioctadecanoylglycerol + L-serine -> CMP + H+ + phosphatidylserine (dioctadecanoyl, n-C18:0) in the cytosol. Phosphatidylserine syntase (n-C18:0) (EC 2.7.8.8), encoded by ERR1022479.contigs.RAST.CDS.1101 or ERR1022479.contigs.RAST.CDS.3557.
- H+ + phosphatidylserine (dioctadecanoyl, n-C18:0) -> CO2 + phosphatidylethanolamine (dioctadecanoyl, n-C18:0) in the cytosol. Phosphatidylserine decarboxylase (n-C18:0) (EC 4.1.1.65), encoded by ERR1022479.contigs.RAST.CDS.1102 or ERR1022479.contigs.RAST.CDS.3556.
- 1-octadecanoyl-sn-glycerol 3-phosphate + Octadecanoyl-ACP (n-C18:0ACP) -> acyl carrier protein + 1,2-dioctadecanoyl-sn-glycerol 3-phosphate in the cytosol. 1-octadecanoyl-sn-glycerol 3-phosphate O-acyltransferase (n-C18:0) (EC 2.3.1.51), encoded by ERR1022479.contigs.RAST.CDS.1954 or ERR1022479.contigs.RAST.CDS.2824 or ERR1022479.contigs.RAST.CDS.4060 or ERR1022479.contigs.RAST.CDS.2787.
- 1-octadecanoyl-sn-glycerol 3-phosphate + H2O -> Glycerol 3-phosphate + H+ + octadecanoate (n-C18:0) in the cytosol. Lysophospholipase L1 (2-acylglycerophosphotidate, n-C18:0) (EC 3.1.1.5), encoded by ERR1022479.contigs.RAST.CDS.5616 or ERR1022479.contigs.RAST.CDS.3652.
- Glycerol 3-phosphate + cis-octadec-11-enoyl-[acyl-carrier protein] (n-C18:1) -> 1-octadec-11-enoyl-sn-glycerol 3-phosphate + acyl carrier protein in the cytosol. glycerol-3-phosphate acyltransferase (C18:1) (EC 2.3.1.15), encoded by (ERR1022479.contigs.RAST.CDS.2419 or ERR1022479.contigs.RAST.CDS.3404 or ERR1022479.contigs.RAST.CDS.1510) and (ERR1022479.contigs.RAST.CDS.3984 or ERR1022479.contigs.RAST.CDS.4586).
- 1-octadec-11-enoyl-sn-glycerol 3-phosphate + cis-octadec-11-enoyl-[acyl-carrier protein] (n-C18:1) -> acyl carrier protein + 1,2-dioctadec-11-enoyl-sn-glycerol 3-phosphate in the cytosol. 1-octadec-7-enoyl-sn-glycerol 3-phosphate O-acyltransferase (n-C18:1) (EC 2.3.1.51), encoded by ERR1022479.contigs.RAST.CDS.2787 or ERR1022479.contigs.RAST.CDS.4060 or ERR1022479.contigs.RAST.CDS.2824 or ERR1022479.contigs.RAST.CDS.1954.
- CTP + H+ + 1,2-dioctadec-11-enoyl-sn-glycerol 3-phosphate -> CDP-1,2-dioctadec-11-enoylglycerol + Diphosphate in the cytosol. CDP-diacylglycerol synthetase (n-C18:1) (EC 2.7.7.41), encoded by ERR1022479.contigs.RAST.CDS.1296 or ERR1022479.contigs.RAST.CDS.1896.
- CDP-1,2-dioctadec-11-enoylglycerol + Glycerol 3-phosphate -> CMP + H+ + Phosphatidylglycerophosphate (dioctadec-11-enoyl, n-C18:1) in the cytosol. Phosphatidylglycerol synthase (n-C18:1) (EC 2.7.8.5), encoded by ERR1022479.contigs.RAST.CDS.2399 or ERR1022479.contigs.RAST.CDS.1620 or ERR1022479.contigs.RAST.CDS.3876.
- H2O + Phosphatidylglycerophosphate (dioctadec-11-enoyl, n-C18:1) -> Phosphatidylglycerol (dioctadec-11-enoyl, n-C18:1) + phosphate in the cytosol. phosphatidylglycerol phosphate phosphatase (n-C18:1) (EC 3.1.3.27), encoded by ERR1022479.contigs.RAST.CDS.3350 or ERR1022479.contigs.RAST.CDS.5563.
- CDP-1,2-dioctadec-11-enoylglycerol + L-serine -> CMP + H+ + phosphatidylserine (dioctadec-11-enoyl, n-C18:1) in the cytosol. Phosphatidylserine syntase (n-C18:1) (EC 2.7.8.8), encoded by ERR1022479.contigs.RAST.CDS.3557 or ERR1022479.contigs.RAST.CDS.1101.
- H+ + phosphatidylserine (dioctadec-11-enoyl, n-C18:1) -> CO2 + phosphatidylethanolamine (dioctadec-11-enoyl, n-C18:1) in the cytosol. Phosphatidylserine decarboxylase (n-C18:1) (EC 4.1.1.65), encoded by ERR1022479.contigs.RAST.CDS.3556 or ERR1022479.contigs.RAST.CDS.1102.
- 1-octadec-11-enoyl-sn-glycerol 3-phosphate + H2O -> Glycerol 3-phosphate + H+ + octadecenoate (n-C18:1) in the cytosol. Lysophospholipase L1 (2-acylglycerophosphotidate, n-C18:1) (EC 3.1.1.5), encoded by ERR1022479.contigs.RAST.CDS.5616 or ERR1022479.contigs.RAST.CDS.3652.
- fa4coa,Anteiso-C15:0 CoA Anteisopentadecanoyl-CoA + Glycerol 3-phosphate + H+ -> 1-anteisopentadecanoyl-sn-glycerol 3-phosphate (12-methyl-tetradecanoyl, anteiso-C15) + CoA in the cytosol. anteisopentadecanoyl-glycerol-3-phosphate O-acyltransferase (EC 2.3.1.15), encoded by (ERR1022479.contigs.RAST.CDS.1510 or ERR1022479.contigs.RAST.CDS.3404 or ERR1022479.contigs.RAST.CDS.2419) and (ERR1022479.contigs.RAST.CDS.3984 or ERR1022479.contigs.RAST.CDS.4586).
- 1-anteisopentadecanoyl-sn-glycerol 3-phosphate (12-methyl-tetradecanoyl, anteiso-C15) + fa4coa,Anteiso-C15:0 CoA Anteisopentadecanoyl-CoA -> CoA + H+ + 1,2-dianteisopentadecanoyl-sn-glycerol 3-phosphate (12-methyl-tetradecanoyl, anteiso-C15) in the cytosol. anteisopentadecanoyl-1-acylglycerol-3-phosphate O-acyltransferase (EC 2.3.1.51), encoded by ERR1022479.contigs.RAST.CDS.1954 or ERR1022479.contigs.RAST.CDS.2824 or ERR1022479.contigs.RAST.CDS.4060 or ERR1022479.contigs.RAST.CDS.2787.
- CTP + H+ + 1,2-dianteisopentadecanoyl-sn-glycerol 3-phosphate (12-methyl-tetradecanoyl, anteiso-C15) -> CDP-1,2-dianteisopentadecanoylglycerol (12-methyl-tetradecanoyl, anteiso-C15) + Diphosphate in the cytosol. anteisopentadecanoyl-phosphatidate cytidylyltransferase (EC 2.7.7.41), encoded by ERR1022479.contigs.RAST.CDS.1896 or ERR1022479.contigs.RAST.CDS.1296.
- CDP-1,2-dianteisopentadecanoylglycerol (12-methyl-tetradecanoyl, anteiso-C15) + Glycerol 3-phosphate -> CMP + H+ + Phosphatidylglycerophosphate (12-methyl-tetradecanoyl, anteiso-C15) in the cytosol. anteisopentadecanoyl-CDPdiacylglycerolsn-glycerol-3-phosphate 3-phosphatidyltransferase (EC 2.7.8.5), encoded by ERR1022479.contigs.RAST.CDS.2399 or ERR1022479.contigs.RAST.CDS.3876 or ERR1022479.contigs.RAST.CDS.1620.
- H2O + Phosphatidylglycerophosphate (12-methyl-tetradecanoyl, anteiso-C15) -> Phosphatidylglycerol (12-methyl-tetradecanoyl, anteiso-C15) + phosphate in the cytosol. anteisopentadecanoyl-Phosphatidylglycerophosphate phosphohydrolase (EC 3.1.3.27), encoded by ERR1022479.contigs.RAST.CDS.5563 or ERR1022479.contigs.RAST.CDS.3350.
- CDP-1,2-dianteisopentadecanoylglycerol (12-methyl-tetradecanoyl, anteiso-C15) + L-serine -> CMP + H+ + Phosphatidylserine (12-methyl-tetradecanoyl, anteiso-C15) in the cytosol. anteisopentadecanoyl-CDPdiacylglycerol-serine O-phosphatidyltransferase (EC 2.7.8.8), encoded by ERR1022479.contigs.RAST.CDS.1101 or ERR1022479.contigs.RAST.CDS.3557.
- H+ + Phosphatidylserine (12-methyl-tetradecanoyl, anteiso-C15) -> CO2 + Phosphatidylethanolamine (12-methyl-tetradecanoyl, anteiso-C15) in the cytosol. anteisopentadecanoyl-phosphatidylserine decarboxylase (EC 4.1.1.65), encoded by ERR1022479.contigs.RAST.CDS.3556 or ERR1022479.contigs.RAST.CDS.1102.
- fa12coa,Anteiso-C17:0 CoA Anteisoheptadecanoyl-CoA + Glycerol 3-phosphate -> 1-anteisoheptadecanoyl-sn-glycerol 3-phosphate (14-methyl-hexadecanoyl, anteiso-C17) + CoA in the cytosol. anteisoheptadecanoyl-glycerol-3-phosphate O-acyltransferase (EC 2.3.1.15), encoded by (ERR1022479.contigs.RAST.CDS.1510 or ERR1022479.contigs.RAST.CDS.3404 or ERR1022479.contigs.RAST.CDS.2419) and (ERR1022479.contigs.RAST.CDS.3984 or ERR1022479.contigs.RAST.CDS.4586).
- 1-anteisoheptadecanoyl-sn-glycerol 3-phosphate (14-methyl-hexadecanoyl, anteiso-C17) + fa12coa,Anteiso-C17:0 CoA Anteisoheptadecanoyl-CoA -> CoA + 1,2-dianteisoheptadecanoyl-sn-glycerol 3-phosphate (14-methyl-hexadecanoyl, anteiso-C17) in the cytosol. anteisoheptadecanoyl-1-acylglycerol-3-phosphate O-acyltransferase (EC 2.3.1.51), encoded by ERR1022479.contigs.RAST.CDS.2787 or ERR1022479.contigs.RAST.CDS.4060 or ERR1022479.contigs.RAST.CDS.2824 or ERR1022479.contigs.RAST.CDS.1954.

Subsystem: Glycerophospholipid metabolism